Urea cycle in Enterococcus faecalis CH116
Subsystem of AGORA2 Enterococcus faecalis CH116, a genome-scale metabolic model of Enterococcus faecalis CH116, version 2.01. It holds 4 reactions and 1 gene.

reaction | equation | compartment | EC | gene rule | PMID
G5SADs: L-Glutamate 5-Semialdehyde Dehydratase (Spontaneous) | L-Glutamate 5-semialdehyde => 1-Pyrroline-5-carboxylate + H2O + H+ | cytosol | - | - | -
OCBT: ornithine carbamoyltransferase | Carbamoyl phosphate + Ornithine <=> L-citrulline + H+ + phosphate | cytosol | 2.1.3.3 | 1158660.3.150_21.peg | -
ORNDC: Ornithine Decarboxylase | H+ + Ornithine => CO2 + Putrescine | cytosol | 4.1.1.17 | - | -
SPMS: Spermidine Synthase | S-Adenosylmethioninamine + Putrescine => 5-Methylthioadenosine + H+ + Spermidine | cytosol | 2.5.1.16 | - | -